# Microbial metabolism in diverse environments - Thermococcus profundus
KEGG pathway tprf01120
Organism: Thermococcus profundus (Prokaryotes > Archaea > Methanobacteriota > Thermococcus)
Derived from the reference map by orthology, which does not show that the pathway is active here.
Class: Pathway map

Pentose phosphate pathway, archaea, fructose-6P => ribose-5P (module M00580, complete in this genome):
(1) D-Fructose 6-phosphate <=> D-arabino-Hex-3-ulose 6-phosphate. D-arabino-Hex-3-ulose 6-phosphate <=> D-Fructose 6-phosphate (R05339, EC 5.3.1.27). Catalysed by 3-hexulose-6-phosphate synthase / 6-phospho-3-hexuloisomerase: A3L09_00545.
(2) D-arabino-Hex-3-ulose 6-phosphate <=> D-Ribulose 5-phosphate. D-Ribulose 5-phosphate + Formaldehyde <=> D-arabino-Hex-3-ulose 6-phosphate (R05338, EC 4.1.2.43). Catalysed by 3-hexulose-6-phosphate synthase / 6-phospho-3-hexuloisomerase: A3L09_00545.
(3) D-Ribulose 5-phosphate <=> D-Ribose 5-phosphate. D-Ribose 5-phosphate <=> D-Ribulose 5-phosphate (R01056, EC 5.3.1.6). Catalysed by ribose 5-phosphate isomerase A: A3L09_00160.

Further reactions:
* (S)-Methylmalonyl-CoA <=> (R)-Methylmalonyl-CoA. (R)-Methylmalonyl-CoA <=> (S)-Methylmalonyl-CoA (R02765, EC 5.1.99.1). Catalysed by methylmalonyl-CoA/ethylmalonyl-CoA epimerase: A3L09_02940.
* (R)-Methylmalonyl-CoA <=> Succinyl-CoA (R00833, EC 5.4.99.2). Catalysed by methylmalonyl-CoA mutase, N-terminal domain: A3L09_07475; methylmalonyl-CoA mutase, C-terminal domain: A3L09_02930.
* Fumarate <=> (S)-Malate. (S)-Malate <=> Fumarate + H2O (R01082, EC 4.2.1.2). Catalysed by fumarate hydratase subunit alpha: A3L09_10500; fumarate hydratase subunit beta: A3L09_10505.
* Acetoacetyl-CoA <=> Acetyl-CoA. 2 Acetyl-CoA <=> CoA + Acetoacetyl-CoA (R00238, EC 2.3.1.9). Catalysed by acetyl-CoA C-acetyltransferase: A3L09_09920.
* Acetyl-CoA <=> Pyruvate. 2 Reduced ferredoxin + Acetyl-CoA + CO2 + 2 H+ <=> 2 Oxidized ferredoxin + Pyruvate + CoA (R01196, EC 1.2.7.1, 1.2.7.11). Catalysed by pyruvate ferredoxin oxidoreductase alpha subunit: porA (A3L09_01330); pyruvate ferredoxin oxidoreductase beta subunit: A3L09_01335; pyruvate ferredoxin oxidoreductase delta subunit: porD (A3L09_01325); 2-oxoglutarate/2-oxoacid ferredoxin oxidoreductase subunit alpha: A3L09_06550, A3L09_06575; 2-oxoglutarate/2-oxoacid ferredoxin oxidoreductase subunit beta: A3L09_06555, A3L09_06580; 2-oxoisovalerate/pyruvate ferredoxin oxidoreductase gamma subunit: A3L09_01305.
* Pyruvate <=> Phosphoenolpyruvate. ATP + Pyruvate + H2O <=> AMP + Phosphoenolpyruvate + Orthophosphate (R00199, EC 2.7.9.2). Catalysed by pyruvate, water dikinase: A3L09_04740.
* Pyruvate <=> Oxaloacetate. ATP + Pyruvate + HCO3- <=> ADP + Orthophosphate + Oxaloacetate (R00344, EC 6.4.1.1). Catalysed by pyruvate carboxylase subunit B: A3L09_09660.
* Succinyl-CoA <=> 2-Oxoglutarate. 2 Reduced ferredoxin + Succinyl-CoA + CO2 + 2 H+ <=> 2 Oxidized ferredoxin + 2-Oxoglutarate + CoA (R01197, EC 1.2.7.11, 1.2.7.3). Catalysed by 2-oxoglutarate/2-oxoacid ferredoxin oxidoreductase subunit alpha: A3L09_06550, A3L09_06575; 2-oxoglutarate/2-oxoacid ferredoxin oxidoreductase subunit beta: A3L09_06555, A3L09_06580; 2-oxoglutarate ferredoxin oxidoreductase subunit delta: A3L09_06545; 2-oxoglutarate ferredoxin oxidoreductase subunit gamma: A3L09_06570, A3L09_06585.
* (2S)-Ethylmalonyl-CoA <=> (2R)-Ethylmalonyl-CoA (R09979, EC 5.1.99.1). Catalysed by methylmalonyl-CoA/ethylmalonyl-CoA epimerase: A3L09_02940.
* 2-Oxoglutarate <=> L-Glutamate. L-Glutamate + NADP+ + H2O <=> 2-Oxoglutarate + Ammonia + NADPH + H+ (R00248, EC 1.4.1.13, 1.4.1.3). Catalysed by glutamate dehydrogenase (NAD(P)+): A3L09_03580; glutamate synthase (NADPH) small chain: A3L09_00320, A3L09_01350, A3L09_07050, A3L09_08255.
* CO2 + D-Ribulose 1,5-bisphosphate <=> 3-Phospho-D-glycerate. D-Ribulose 1,5-bisphosphate + CO2 + H2O <=> 2 3-Phospho-D-glycerate (R00024, EC 4.1.1.39). Catalysed by ribulose-bisphosphate carboxylase large chain: A3L09_07310.
* 3-Phospho-D-glycerate <=> 3-Phospho-D-glyceroyl phosphate. ATP + 3-Phospho-D-glycerate <=> ADP + 3-Phospho-D-glyceroyl phosphate (R01512, EC 2.7.2.3). Catalysed by phosphoglycerate kinase: A3L09_07330.
* 3-Phospho-D-glyceroyl phosphate <=> D-Glyceraldehyde 3-phosphate. D-Glyceraldehyde 3-phosphate + Orthophosphate + NAD+ <=> 3-Phospho-D-glyceroyl phosphate + NADH + H+ (R01061, EC 1.2.1.59). Catalysed by glyceraldehyde-3-phosphate dehydrogenase (NAD(P)+) (phosphorylating): A3L09_07370.
* 3-Phospho-D-glyceroyl phosphate <=> D-Glyceraldehyde 3-phosphate. D-Glyceraldehyde 3-phosphate + Orthophosphate + NADP+ <=> 3-Phospho-D-glyceroyl phosphate + NADPH + H+ (R01063, EC 1.2.1.59). Catalysed by glyceraldehyde-3-phosphate dehydrogenase (NAD(P)+) (phosphorylating): A3L09_07370.
* D-Glyceraldehyde 3-phosphate <=> Glycerone phosphate (R01015, EC 5.3.1.1). Catalysed by triosephosphate isomerase (TIM): A3L09_00140.
* D-Glyceraldehyde 3-phosphate + Glycerone phosphate <=> D-Fructose 1,6-bisphosphate. D-Fructose 1,6-bisphosphate <=> Glycerone phosphate + D-Glyceraldehyde 3-phosphate (R01068, EC 4.1.2.13). Catalysed by fructose 1,6-bisphosphate aldolase/phosphatase: A3L09_00290; fructose-bisphosphate aldolase, class I: A3L09_05840.
* D-Fructose 1,6-bisphosphate <=> D-Fructose 6-phosphate. D-Fructose 1,6-bisphosphate + H2O <=> D-Fructose 6-phosphate + Orthophosphate (R00762, EC 3.1.3.11). Catalysed by fructose 1,6-bisphosphate aldolase/phosphatase: A3L09_00290.
* D-Erythrose 4-phosphate + Glycerone phosphate <=> Sedoheptulose 1,7-bisphosphate. Sedoheptulose 1,7-bisphosphate <=> Glycerone phosphate + D-Erythrose 4-phosphate (R01829, EC 4.1.2.13). Catalysed by fructose-bisphosphate aldolase, class I: A3L09_05840.
* Glycine <=> L-Serine. 5,10-Methylenetetrahydrofolate + Glycine + H2O <=> Tetrahydrofolate + L-Serine (R00945, EC 2.1.2.1). Catalysed by glycine hydroxymethyltransferase: A3L09_07345.
* Hydroxypyruvate <=> D-Glycerate. D-Glycerate + NAD+ <=> Hydroxypyruvate + NADH + H+ (R01388, EC 1.1.1.26). Catalysed by glyoxylate reductase: A3L09_00705, A3L09_09455.
* D-Glycerate <=> 2-Phospho-D-glycerate. D-Glycerate + ATP <=> 2-Phospho-D-glycerate + ADP (R08572, EC 2.7.1.165). Catalysed by glycerate 2-kinase: A3L09_08625.
* 2-Phospho-D-glycerate <=> Phosphoenolpyruvate. 2-Phospho-D-glycerate <=> Phosphoenolpyruvate + H2O (R00658, EC 4.2.1.11). Catalysed by enolase 1/2/3: eno (A3L09_01205), A3L09_02765.
* D-Fructose 6-phosphate <=> alpha-D-Glucose 6-phosphate. alpha-D-Glucose 6-phosphate <=> D-Fructose 6-phosphate (R13199, EC 5.3.1.9). Catalysed by glucose-6-phosphate isomerase, archaeal: A3L09_08110.
* alpha-D-Glucose 6-phosphate <=> beta-D-Glucose 6-phosphate (R02739, EC 5.3.1.9). Catalysed by glucose-6-phosphate isomerase, archaeal: A3L09_08110.
* Coenzyme M 7-mercaptoheptanoylthreonine-phosphate heterodisulfide <=> Coenzyme B + Coenzyme M. Coenzyme B + Coenzyme M + 2 Reduced ferredoxin + 2 CO2 + 2 H+ <=> Coenzyme M 7-mercaptoheptanoylthreonine-phosphate heterodisulfide + 2 Oxidized ferredoxin + 2 Formate (R11944, EC 1.8.98.6). Catalysed by formate dehydrogenase (coenzyme F420) alpha subunit: A3L09_08935.
* CO2 <=> CO. CO + H2O + 2 Oxidized ferredoxin <=> CO2 + 2 Reduced ferredoxin + 2 H+ (R07157, EC 1.2.7.4). Catalysed by anaerobic carbon-monoxide dehydrogenase iron sulfur subunit: A3L09_01365, A3L09_03560; anaerobic carbon-monoxide dehydrogenase catalytic subunit: A3L09_01360.
* Maleic acid <=> Fumarate (R01087, EC 5.2.1.1). Catalysed by maleate isomerase: A3L09_05510.
* D-Glyceraldehyde <=> D-Glycerate. D-Glyceraldehyde + H2O + Oxidized ferredoxin <=> D-Glycerate + H+ + Reduced ferredoxin (R08571, EC 1.2.7.5). Catalysed by aldehyde:ferredoxin oxidoreductase: A3L09_03020, A3L09_03305, A3L09_03550, A3L09_04250, A3L09_08420.
* 3'-Phosphoadenylyl sulfate <=> Sulfite. Thioredoxin + 3'-Phosphoadenylyl sulfate <=> Thioredoxin disulfide + Sulfite + Adenosine 3',5'-bisphosphate (R02021, EC 1.8.4.8). Catalysed by phosphoadenosine phosphosulfate reductase: A3L09_09550.
* Acetate <=> Acetyl-CoA. ATP + Acetate + CoA <=> ADP + Acetyl-CoA + Orthophosphate (R00229, EC 6.2.1.13). Catalysed by acetate---CoA ligase (ADP-forming) subunit alpha: A3L09_01635, A3L09_04230, A3L09_08445, A3L09_10070; acetate---CoA ligase (ADP-forming) subunit beta: A3L09_07150, A3L09_08450.
* Glycolate <=> Glyoxylate. Glycolate + NAD+ <=> Glyoxylate + NADH + H+ (R00717, EC 1.1.1.26). Catalysed by glyoxylate reductase: A3L09_00705, A3L09_09455.
* Pyruvate <=> Phosphoenolpyruvate. ATP + Pyruvate <=> ADP + Phosphoenolpyruvate (R00200, EC 2.7.1.40). Catalysed by pyruvate kinase: A3L09_04410.
* Oxaloacetate <=> Phosphoenolpyruvate. GTP + Oxaloacetate <=> GDP + Phosphoenolpyruvate + CO2 (R00431, EC 4.1.1.32). Catalysed by phosphoenolpyruvate carboxykinase (GTP): A3L09_03070.
* Oxaloacetate <=> Phosphoenolpyruvate. ITP + Oxaloacetate <=> IDP + Phosphoenolpyruvate + CO2 (R00726, EC 4.1.1.32). Catalysed by phosphoenolpyruvate carboxykinase (GTP): A3L09_03070.
* L-Glutamate <=> L-Glutamine. 2 L-Glutamate + NADP+ <=> L-Glutamine + 2-Oxoglutarate + NADPH + H+ (R00114, EC 1.4.1.13). Catalysed by glutamate synthase (NADPH) small chain: A3L09_00320, A3L09_01350, A3L09_07050, A3L09_08255.
* L-Glutamate <=> 2-Oxoglutarate. L-Glutamate + NAD+ + H2O <=> 2-Oxoglutarate + Ammonia + NADH + H+ (R00243, EC 1.4.1.3). Catalysed by glutamate dehydrogenase (NAD(P)+): A3L09_03580.
* 4-Aminobutanoate <=> Succinate semialdehyde. 4-Aminobutanoate + 2-Oxoglutarate <=> Succinate semialdehyde + L-Glutamate (R01648, EC 2.6.1.19). Catalysed by 4-aminobutyrate aminotransferase: A3L09_01030, A3L09_07790.
* L-Glutamate <=> L-Glutamyl-tRNA(Glu). tRNA(Glu) + L-Glutamate + ATP <=> L-Glutamyl-tRNA(Glu) + Diphosphate + AMP (R05578, EC 6.1.1.17). Catalysed by glutamyl-tRNA synthetase: gltX (A3L09_03085).
* 3-Phospho-D-glycerate <=> 3-Phosphonooxypyruvate. 3-Phospho-D-glycerate + NAD+ <=> 3-Phosphonooxypyruvate + NADH + H+ (R01513, EC 1.1.1.95). Catalysed by D-3-phosphoglycerate dehydrogenase / 2-oxoglutarate reductase: A3L09_10495.
* D-Glyceraldehyde 3-phosphate <=> 3-Phospho-D-glycerate. D-Glyceraldehyde 3-phosphate + H2O + 2 Oxidized ferredoxin <=> 3-Phospho-D-glycerate + 2 H+ + 2 Reduced ferredoxin (R07159, EC 1.2.7.6). Catalysed by glyceraldehyde-3-phosphate dehydrogenase (ferredoxin): A3L09_00285.
* D-Fructose 6-phosphate <=> D-Fructose 1,6-bisphosphate. ADP + D-Fructose 6-phosphate <=> AMP + D-Fructose 1,6-bisphosphate (R05805, EC 2.7.1.146). Catalysed by ADP-dependent phosphofructokinase/glucokinase: A3L09_05575, A3L09_08760.
* D-Ribose 5-phosphate <=> 5-Phospho-alpha-D-ribose 1-diphosphate. ATP + D-Ribose 5-phosphate <=> AMP + 5-Phospho-alpha-D-ribose 1-diphosphate (R01049, EC 2.7.6.1). Catalysed by ribose-phosphate pyrophosphokinase: A3L09_02210.
* Glutaconyl-1-CoA <=> Crotonoyl-CoA. Glutaconyl-1-CoA <=> Crotonoyl-CoA + CO2 (R03028, EC 1.3.8.6, 7.2.4.5). Catalysed by carboxybiotin decarboxylase: A3L09_02345; glutaconyl-CoA/methylmalonyl-CoA decarboxylase subunit gamma: A3L09_02350; glutaconyl-CoA/methylmalonyl-CoA decarboxylase subunit delta: A3L09_02355.
* L-Serine <=> 5,10-Methylenetetrahydromethanopterin. L-Serine + 5,6,7,8-Tetrahydromethanopterin <=> 5,10-Methylenetetrahydromethanopterin + Glycine + H2O (R09099, EC 2.1.2.1). Catalysed by glycine hydroxymethyltransferase: A3L09_07345.
* 2-Phospho-D-glycerate <=> 3-Phospho-D-glycerate (R01518, EC 5.4.2.11, 5.4.2.12). Catalysed by 2,3-bisphosphoglycerate-dependent phosphoglycerate mutase: A3L09_00550; 2,3-bisphosphoglycerate-independent phosphoglycerate mutase: A3L09_08410.
* alpha-D-Glucose 6-phosphate <=> beta-D-Fructose 6-phosphate (R02740, EC 5.3.1.9). Catalysed by glucose-6-phosphate isomerase, archaeal: A3L09_08110.
* 4-Hydroxybenzoate <=> Phenol. 4-Hydroxybenzoate <=> Phenol + CO2 (R01238, EC 4.1.1.61). Catalysed by flavin prenyltransferase: A3L09_07980.
* Formate <=> CO2. Formate + Coenzyme F420 <=> CO2 + Reduced coenzyme F420 (R10797, EC 1.17.98.3). Catalysed by formate dehydrogenase (coenzyme F420) alpha subunit: A3L09_08935.
* L-Aspartate 4-semialdehyde <=> (2S,4S)-4-Hydroxy-2,3,4,5-tetrahydrodipicolinate. L-Aspartate 4-semialdehyde + Pyruvate <=> (2S,4S)-4-Hydroxy-2,3,4,5-tetrahydrodipicolinate + H2O (R10147, EC 4.3.3.7). Catalysed by 4-hydroxy-tetrahydrodipicolinate synthase: A3L09_05165, A3L09_07685.
* Ammonia <=> L-Glutamine. ATP + L-Glutamate + Ammonia <=> ADP + Orthophosphate + L-Glutamine (R00253, EC 6.3.1.2). Catalysed by glutamine synthetase: A3L09_10390.
* 3'-Phosphoadenylyl sulfate <=> Adenylyl sulfate. 3'-Phosphoadenylyl sulfate + H2O <=> Adenylyl sulfate + Orthophosphate (R00508, EC 3.1.3.7). Catalysed by bifunctional oligoribonuclease and PAP phosphatase NrnA: A3L09_07235.
* Hydrogen sulfide <=> Polysulfide. n Hydrogen sulfide + n Quinone <=> Polysulfide + n Hydroquinone (R10152, EC 1.8.5.4). Catalysed by sulfide:quinone oxidoreductase: A3L09_01480.
* Polysulfide <=> Polysulfide + Hydrogen sulfide. Hydrogen + Polysulfide(n) <=> Hydrogen sulfide + Polysulfide(n-1) (R10390, EC 1.12.98.4). Catalysed by sulfhydrogenase subunit alpha: A3L09_05690, A3L09_05745; sulfhydrogenase subunit delta: A3L09_05685, A3L09_05740; sulfhydrogenase subunit gamma (sulfur reductase): A3L09_05680, A3L09_05735; sulfhydrogenase subunit beta (sulfur reductase): A3L09_05675, A3L09_05730.
* Hydrogen sulfide <=> Sulfur. Hydrogen sulfide + NAD+ <=> Sulfur + NADH + H+ (R10419, EC 1.8.1.18). Catalysed by CoA-dependent NAD(P)H sulfur oxidoreductase: A3L09_04710.
* Hydrogen sulfide <=> Sulfur. Hydrogen sulfide + NADP+ <=> Sulfur + NADPH + H+ (R10438, EC 1.8.1.18). Catalysed by CoA-dependent NAD(P)H sulfur oxidoreductase: A3L09_04710.
* Carbamoyl phosphate <=> Ammonia + CO2. ATP + Ammonia + HCO3- <=> ADP + Carbamoyl phosphate + H2O (R00150, EC 2.7.2.2). Catalysed by carbamate kinase: A3L09_00275.
* D-Glucose 1-phosphate <=> UDP-glucose. UTP + D-Glucose 1-phosphate <=> Diphosphate + UDP-glucose (R00289, EC 2.7.7.9). Catalysed by UTP--glucose-1-phosphate uridylyltransferase: A3L09_01800.
* UDP-glucose <=> UDP-glucuronate. UDP-glucose + H2O + 2 NAD+ <=> UDP-glucuronate + 2 NADH + 2 H+ (R00286, EC 1.1.1.22). Catalysed by UDPglucose 6-dehydrogenase: A3L09_01805.
* O-Phospho-L-serine <=> L-Serine. O-Phospho-L-serine + H2O <=> L-Serine + Orthophosphate (R00582, EC 3.1.3.3). Catalysed by phosphoserine phosphatase: A3L09_06025.
* D-Fructose 1-phosphate <=> Glycerone phosphate. D-Fructose 1-phosphate <=> Glycerone phosphate + D-Glyceraldehyde (R02568, EC 4.1.2.13). Catalysed by fructose 1,6-bisphosphate aldolase/phosphatase: A3L09_00290; fructose-bisphosphate aldolase, class I: A3L09_05840.
* beta-D-Glucose <=> beta-D-Glucose 6-phosphate. beta-D-Glucose + ADP <=> beta-D-Glucose 6-phosphate + AMP (R09086, EC 2.7.1.147). Catalysed by ADP-dependent phosphofructokinase/glucokinase: A3L09_05575, A3L09_08760.
* alpha-D-Glucose <=> alpha-D-Glucose 6-phosphate. alpha-D-Glucose + ADP <=> alpha-D-Glucose 6-phosphate + AMP (R09085, EC 2.7.1.147). Catalysed by ADP-dependent phosphofructokinase/glucokinase: A3L09_05575, A3L09_08760.
* D-Glucose 1-phosphate <=> alpha-D-Glucose 6-phosphate (R00959, EC 5.4.2.2). Catalysed by phosphomannomutase / phosphoglucomutase: A3L09_08750.
* Benzoyl phosphate <=> Benzoate. Benzoyl phosphate + H2O <=> Benzoate + Orthophosphate (R01421, EC 3.6.1.7). Catalysed by acylphosphatase: A3L09_10345.
* O-Phospho-L-homoserine <=> L-Threonine. O-Phospho-L-homoserine + H2O <=> L-Threonine + Orthophosphate (R01466, EC 4.2.3.1). Catalysed by threonine synthase: A3L09_02115, A3L09_04290.
* L-Homoserine <=> L-Aspartate 4-semialdehyde. L-Homoserine + NAD+ <=> L-Aspartate 4-semialdehyde + NADH + H+ (R01773, EC 1.1.1.3). Catalysed by homoserine dehydrogenase: A3L09_02335.
* L-Homoserine <=> L-Aspartate 4-semialdehyde. L-Homoserine + NADP+ <=> L-Aspartate 4-semialdehyde + NADPH + H+ (R01775, EC 1.1.1.3). Catalysed by homoserine dehydrogenase: A3L09_02335.
* N-Succinyl-LL-2,6-diaminoheptanedioate <=> LL-2,6-Diaminoheptanedioate. N-Succinyl-LL-2,6-diaminoheptanedioate + H2O <=> Succinate + LL-2,6-Diaminoheptanedioate (R02734, EC 3.5.1.18). Catalysed by succinyl-diaminopimelate desuccinylase: A3L09_09120.
* L-Fuculose 1-phosphate <=> (S)-Lactaldehyde + Glycerone phosphate. L-Fuculose 1-phosphate <=> Glycerone phosphate + (S)-Lactaldehyde (R02262, EC 4.1.2.17). Catalysed by L-fuculose-phosphate aldolase: A3L09_01245.
* Chloroacetic acid <=> Glycolate. Chloroacetic acid + H2O <=> Glycolate + Hydrochloric acid (R05287, EC 3.8.1.2). Catalysed by 2-haloacid dehalogenase: A3L09_09460.
* 2,4-Diamino-6-nitrotoluene <=> 2,4-Diamino-6-hydroxylaminotoluene (R08034, EC 1.2.7.1, 1.2.7.4). Catalysed by pyruvate ferredoxin oxidoreductase alpha subunit: porA; pyruvate ferredoxin oxidoreductase beta subunit: A3L09_01335; pyruvate ferredoxin oxidoreductase delta subunit: porD; 2-oxoisovalerate/pyruvate ferredoxin oxidoreductase gamma subunit: A3L09_01305; anaerobic carbon-monoxide dehydrogenase iron sulfur subunit: A3L09_01365, A3L09_03560; anaerobic carbon-monoxide dehydrogenase catalytic subunit: A3L09_01360.

Modules complete in this genome:
* Pentose phosphate pathway, archaea, fructose-6P => ribose-5P (M00580)
* Sulfur reduction, sulfur => sulfide (M00986)

Related pathways:
* Glycolysis / Gluconeogenesis; Citrate cycle (TCA cycle); Pentose phosphate pathway; Fructose and mannose metabolism; Purine metabolism; Glycine, serine and threonine metabolism; Lysine biosynthesis; Tyrosine metabolism; Phenylalanine metabolism; Benzoate degradation; Inositol phosphate metabolism; Pyruvate metabolism; Aminobenzoate degradation; Glyoxylate and dicarboxylate metabolism; Nitrotoluene degradation; Methane metabolism; Carbon fixation by Calvin cycle; Other carbon fixation pathways; Vitamin B6 metabolism; Nicotinate and nicotinamide metabolism; Nitrogen metabolism; Sulfur metabolism
